SRR9220676.asm1 (Gibbons-Lab/2021_microbiome_course_data): Cell Wall/Membrane/Envelope Metabolism
Organism: an organism or community that the file does not name
3 reactions and 2 genes.
The model file names no subsystems; reactions are grouped by the subsystem or pathway that their identifiers have in BiGG, VMH, KEGG or MetaCyc, so a group may be only a fragment of its pathway.

reaction | equation | compartment | EC | gene rule | PMID
UAGDP_1: UDP-N-acetylglucosamine diphosphorylase | N-Acetyl-D-glucosamine 1-phosphate + UTP + H+ → Diphosphate + UDP-N-acetyl-D-glucosamine | cytosol | - | - | -
UAGCVT_1: UDP-N-acetylglucosamine 1-carboxyvinyltransferase | Phosphoenolpyruvate + UDP-N-acetyl-D-glucosamine → Phosphate + UDP-N-acetyl-3-O-(1-carboxyvinyl)-D-glucosamine | cytosol | - | k141_46_41 | -
UAGPT2_1: UDP-N-acetylglucosamine-N-acetylmuramyl-(pentapeptide)pyrophosphoryl-undecaprenol N-acetylglucosamine transferase | Undecaprenyl-diphospho-N-acetylmuramoyl-L-alanyl-gamma-D-glutamyl-L-lysyl-D-alanyl-D-alanine + UDP-N-acetyl-D-glucosamine ⇌ Undecaprenyl-diphospho-N-acetylmuramoyl-(N-acetylglucosamine)-L-alanyl-gamma-D-glutamyl-L-lysyl-D-alanyl-D-alanine + UDP + H+ | cytosol | - | k141_124_43 | -

Genes: k141_46_41, k141_124_43